# Metabolic pathways - Propionibacterium freudenreichii subsp. shermanii CIRM-BIA1 (part 4 of 5)
KEGG pathway pfr01100
Organism: Propionibacterium freudenreichii subsp. shermanii CIRM-BIA1 (Prokaryotes > Bacteria > Actinomycetota > Propionibacterium)
Derived from the reference map by orthology, which does not show that the pathway is active here.

Further reactions:
  Ammonia <=> L-Glutamine. ATP + L-Glutamate + Ammonia <=> ADP + Orthophosphate + L-Glutamine (R00253, EC 6.3.1.2). Catalysed by glutamine synthetase: PFREUD_15970, glnA (PFREUD_16030).
  Very-long-chain acyl-CoA <=> Very-long-chain alpha-carboxyacyl-CoA. ATP + Very-long-chain acyl-CoA + HCO3- <=> ADP + Orthophosphate + Very-long-chain alpha-carboxyacyl-CoA (R13256, EC 6.4.1.-). Catalysed by acetyl-CoA/propionyl-CoA/long-chain acyl-CoA carboxylase, biotin carboxylase, biotin carboxyl carrier protein: accA; propionyl-CoA/long-chain acyl-CoA carboxylase carboxyl transferase subunit: pccB.
  (2R)-3-Sulfolactate <=> 3-Sulfopyruvate. (2R)-3-Sulfolactate + NAD+ <=> 3-Sulfopyruvate + NADH + H+ (R07136, EC 1.1.1.37). Catalysed by malate dehydrogenase: mdh.
  L-Aspartate <=> beta-Alanine. L-Aspartate <=> beta-Alanine + CO2 (R00489, EC 4.1.1.15). Catalysed by glutamate decarboxylase: gadB.
  3-Oxopropanoate <=> Acetyl-CoA. 3-Oxopropanoate + CoA + NAD+ <=> Acetyl-CoA + CO2 + NADH + H+ (R00705, EC 1.2.1.18, 1.2.1.27). Catalysed by malonate-semialdehyde dehydrogenase (acetylating) / methylmalonate-semialdehyde dehydrogenase: iolA_(msdA) (PFREUD_19100).
  3-Oxopropanoate <=> Acetyl-CoA. 3-Oxopropanoate + CoA + NADP+ <=> Acetyl-CoA + CO2 + NADPH + H+ (R00706, EC 1.2.1.18). Catalysed by malonate-semialdehyde dehydrogenase (acetylating) / methylmalonate-semialdehyde dehydrogenase: iolA_(msdA).
  O-Phospho-L-homoserine <=> L-Threonine. O-Phospho-L-homoserine + H2O <=> L-Threonine + Orthophosphate (R01466, EC 4.2.3.1). Catalysed by threonine synthase: thrC (PFREUD_08280).
  L-Ribulose 5-phosphate <=> D-Xylulose 5-phosphate (R05850, EC 5.1.3.4). Catalysed by L-ribulose-5-phosphate 4-epimerase: araD1 (PFREUD_06590), araD (PFREUD_07770).
  (8S)-3',8-Cyclo-7,8-dihydroguanosine 5'-triphosphate <=> Precursor Z. (8S)-3',8-Cyclo-7,8-dihydroguanosine 5'-triphosphate + H2O <=> Precursor Z + Diphosphate (R11372, EC 4.6.1.17). Catalysed by cyclic pyranopterin monophosphate synthase: moaC (PFREUD_21800).
  Precursor Z <=> Molybdopterin. Precursor Z + 2 Thiocarboxy-[sulfur-carrier protein] <=> Molybdopterin + 2 Sulfur-carrier protein (R09395, EC 2.8.1.12). Catalysed by molybdopterin synthase catalytic subunit: moaE2 (PFREUD_21760).
  Adenylated molybdopterin <=> Molybdoenzyme molybdenum cofactor. Adenylated molybdopterin + Molybdate <=> Molybdoenzyme molybdenum cofactor + AMP + H2O (R09735, EC 2.10.1.1). Catalysed by molybdopterin molybdotransferase: moeA1 (PFREUD_18000), moeA2 (PFREUD_21790).
  L-Serine <=> Pyruvate. L-Serine <=> Pyruvate + Ammonia (R00220, EC 4.3.1.17, 4.3.1.19). Catalysed by L-serine dehydratase: sdaA (PFREUD_18570); threonine dehydratase: PFREUD_03750.
  3-Aminopropanal <=> beta-Alanine. 3-Aminopropanal + NAD+ + H2O <=> beta-Alanine + NADH + H+ (R00904, EC 1.2.1.3). Catalysed by aldehyde dehydrogenase (NAD+): aldB.
  1D-myo-Inositol 3-phosphate <=> myo-Inositol. 1D-myo-Inositol 3-phosphate + H2O <=> myo-Inositol + Orthophosphate (R01187, EC 3.1.3.25). Catalysed by myo-inositol-1(or 4)-monophosphatase: impA (PFREUD_02800).
  alpha-D-Galactose <=> alpha-D-Galactose 1-phosphate. ATP + alpha-D-Galactose <=> ADP + alpha-D-Galactose 1-phosphate (R01092, EC 2.7.1.6). Catalysed by galactokinase: galK1 (PFREUD_17560), galK2 (PFREUD_19630).
  1-Acyl-sn-glycerol 3-phosphate <=> Phosphatidate. Phosphatidate + CoA <=> 1-Acyl-sn-glycerol 3-phosphate + Acyl-CoA (R02241, EC 2.3.1.51). Catalysed by 1-acyl-sn-glycerol-3-phosphate acyltransferase: PFREUD_00670, pls (PFREUD_15730), plsC3 (PFREUD_15740).
  2,5-Dioxopentanoate <=> 2-Oxoglutarate. 2,5-Dioxopentanoate + NADP+ + H2O <=> 2-Oxoglutarate + NADPH + H+ (R00264, EC 1.2.1.3). Catalysed by aldehyde dehydrogenase (NAD+): aldB.
  (S)-1-Pyrroline-5-carboxylate <=> L-Proline. L-Proline + NAD+ <=> (S)-1-Pyrroline-5-carboxylate + NADH + H+ (R01248, EC 1.5.1.2). Catalysed by pyrroline-5-carboxylate reductase: PFREUD_20090.
  Prephenate <=> L-Arogenate. Oxaloacetate + L-Arogenate <=> L-Aspartate + Prephenate (R01731, EC 2.6.1.57). Catalysed by aromatic-amino-acid transaminase: tyrB.
  Phosphatidate <=> CDP-diacylglycerol. CTP + Phosphatidate <=> Diphosphate + CDP-diacylglycerol (R01799, EC 2.7.7.41). Catalysed by phosphatidate cytidylyltransferase: cdsA (PFREUD_14740).
  Fe-coproporphyrin III <=> Heme. Fe-coproporphyrin III + 2 S-Adenosyl-L-methionine <=> Heme + 2 CO2 + 2 5'-Deoxyadenosine + 2 L-Methionine (R12002, EC 1.3.98.6). Catalysed by AdoMet-dependent heme synthase: PFREUD_18940.
  L-Arogenate <=> L-Phenylalanine. L-Arogenate <=> L-Phenylalanine + H2O + CO2 (R00691, EC 4.2.1.51). Catalysed by prephenate dehydratase: pheA.
  Betaine aldehyde <=> Betaine. Betaine aldehyde + NAD+ + H2O <=> Betaine + NADH + 2 H+ (R02565, EC 1.2.1.8). Catalysed by betaine-aldehyde dehydrogenase: dha1 (PFREUD_01860).
  Betaine aldehyde <=> Betaine. Betaine aldehyde + NADP+ + H2O <=> Betaine + NADPH + 2 H+ (R02566, EC 1.2.1.8). Catalysed by betaine-aldehyde dehydrogenase: dha1.
  Hexadecanoic acid <=> Palmitoyl-CoA. ATP + Hexadecanoic acid + CoA <=> AMP + Palmitoyl-CoA + Diphosphate (R01280, EC 6.2.1.3). Catalysed by long-chain-fatty-acid---CoA ligase: PFREUD_08060, PPA2234 (PFREUD_23000).
  Ubiquinone + NADH + H+ => Ubiquinol + NAD+. Ubiquinone + NADH + H+ + 4 H+ <=> Ubiquinol + NAD+ + 4 H+ (R11945, EC 7.1.1.2). Catalysed by NADH-quinone oxidoreductase subunit A: nuoA (PFREUD_05160); NADH-quinone oxidoreductase subunit B: nuoB (PFREUD_05170); NADH-quinone oxidoreductase subunit C: nuoC (PFREUD_05180); NADH-quinone oxidoreductase subunit D: nuoD (PFREUD_05190); NADH-quinone oxidoreductase subunit E: nuoE (PFREUD_05200); NADH-quinone oxidoreductase subunit F: nuoF (PFREUD_05210); NADH-quinone oxidoreductase subunit G: nuoG (PFREUD_05220); NADH-quinone oxidoreductase subunit H: nuoH (PFREUD_05230); NADH-quinone oxidoreductase subunit I: nuoI (PFREUD_05240); NADH-quinone oxidoreductase subunit J: nuoJ (PFREUD_05250); NADH-quinone oxidoreductase subunit K: nuoK (PFREUD_05260); NADH-quinone oxidoreductase subunit L: nuoL (PFREUD_05270); NADH-quinone oxidoreductase subunit M: nuoM (PFREUD_05280); NADH-quinone oxidoreductase subunit N: nuoN (PFREUD_05290).
  D-Ribose 5-phosphate <=> 5-Phospho-alpha-D-ribose 1-diphosphate. ATP + D-Ribose 5-phosphate <=> AMP + 5-Phospho-alpha-D-ribose 1-diphosphate (R01049, EC 2.7.6.1). Catalysed by ribose-phosphate pyrophosphokinase: prs (PFREUD_17400), PFREUD_22260.
  D-Ribose 5-phosphate + D-Glyceraldehyde 3-phosphate + L-Glutamine <=> Pyridoxal phosphate. D-Ribose 5-phosphate + D-Glyceraldehyde 3-phosphate + L-Glutamine <=> Pyridoxal phosphate + L-Glutamate + 3 H2O + Orthophosphate (R10089, EC 4.3.3.6). Catalysed by pyridoxal 5'-phosphate synthase pdxS subunit: pdxS (PFREUD_15040); pyridoxal 5'-phosphate synthase pdxT subunit: pdxT (PFREUD_15030).
  2-Oxoadipate <=> Glutaryl-CoA. 2-Oxoadipate + CoA + NAD+ <=> Glutaryl-CoA + CO2 + NADH + H+ (R01933, EC 1.2.1.-). Catalysed by dihydrolipoyl dehydrogenase: lpd.
  Malonyl-[acyl-carrier protein] + Hexadecanoyl-[acp] <=> 3-Oxostearoyl-[acp]. Hexadecanoyl-[acp] + Malonyl-[acyl-carrier protein] <=> 3-Oxostearoyl-[acp] + Acyl-carrier protein + CO2 (R07762, EC 2.3.1.179). Catalysed by 3-oxoacyl-[acyl-carrier-protein] synthase II: fabF_(fabB).
  3-Oxostearoyl-[acp] <=> (3R)-3-Hydroxyoctadecanoyl-[acyl-carrier protein]. 3-Oxostearoyl-[acp] + NADPH + H+ <=> (3R)-3-Hydroxyoctadecanoyl-[acyl-carrier protein] + NADP+ (R07763, EC 1.1.1.100). Catalysed by 3-oxoacyl-[acyl-carrier protein] reductase: fabG, PFREUD_14880.
  Octanoic acid <=> [Lipoyl-carrier protein E2]-N6-octanoyl-L-lysine. ATP + Octanoic acid + Lipoyl-carrier protein E2 <=> [Lipoyl-carrier protein E2]-N6-octanoyl-L-lysine + AMP + Diphosphate (R12429, EC 6.3.1.20). Catalysed by lipoate---protein ligase: lplA (PFREUD_10520).
  CoA <=> Acyl-carrier protein. CoA + Apo-[acyl-carrier protein] <=> Adenosine 3',5'-bisphosphate + Acyl-carrier protein (R01625, EC 2.7.8.7). Catalysed by holo-[acyl-carrier protein] synthase: acpS (PFREUD_06290).
  Acetyl-CoA <=> Malonyl-CoA. Malonyl-CoA + Pyruvate <=> Acetyl-CoA + Oxaloacetate (R00353, EC 2.1.3.1). Catalysed by methylmalonyl-CoA carboxyltransferase 5S subunit: PFREUD_18870; methylmalonyl-CoA carboxyltransferase 12S subunit: PFREUD_18850, mmdA (PFREUD_18860); methylmalonyl-CoA carboxyltransferase 1.3S subunit: bccp (PFREUD_18840).
  3-Oxopropanoate <=> beta-Alanine. beta-Alanine + 2-Oxoglutarate <=> 3-Oxopropanoate + L-Glutamate (R00908, EC 2.6.1.19). Catalysed by 4-aminobutyrate aminotransferase: PFREUD_21920; 4-aminobutyrate aminotransferase / (S)-3-amino-2-methylpropionate transaminase / 5-aminovalerate transaminase: gabT.
  Propanoyl-CoA <=> Propanoyl phosphate. Propanoyl-CoA + Orthophosphate <=> Propanoyl phosphate + CoA (R00921, EC 2.3.1.8). Catalysed by phosphate acetyltransferase: pta.
  Propanoyl-CoA <=> (S)-Methylmalonyl-CoA. (S)-Methylmalonyl-CoA + Pyruvate <=> Propanoyl-CoA + Oxaloacetate (R00930, EC 2.1.3.1). Catalysed by methylmalonyl-CoA carboxyltransferase 5S subunit: PFREUD_18870.
  Propanoyl-CoA <=> Enzyme N6-(S-propyldihydrolipoyl)lysine. Propanoyl-CoA + Enzyme N6-(dihydrolipoyl)lysine <=> CoA + Enzyme N6-(S-propyldihydrolipoyl)lysine (R10998, EC 2.3.1.168). Catalysed by 2-oxoisovalerate dehydrogenase E2 component (dihydrolipoyl transacylase): bkdB.
  Fumarate <=> L-Aspartate. L-Aspartate <=> Fumarate + Ammonia (R00490, EC 4.3.1.1). Catalysed by aspartate ammonia-lyase: aspA1 (PFREUD_16320), aspA2 (PFREUD_16330).
  L-Glutamate <=> L-Glutamine. L-Glutamine + H2O <=> L-Glutamate + Ammonia (R00256, EC 3.5.1.2, 6.3.5.5). Catalysed by carbamoyl-phosphate synthase large subunit: carB_(pyrA); carbamoyl-phosphate synthase small subunit: carA; phosphoribosylformylglycinamidine synthase subunit PurQ / glutaminase: purL_purQ.
  L-Glutamate <=> D-Glutamate (R00260, EC 5.1.1.3). Catalysed by glutamate racemase: murI (PFREUD_07580).
  2-Oxoglutarate <=> L-Glutamate. 2 L-Glutamate + NADP+ <=> L-Glutamine + 2-Oxoglutarate + NADPH + H+ (R00114, EC 1.4.1.13). Catalysed by glutamate synthase (NADPH) large chain: gltB; glutamate synthase (NADPH) small chain: gltD.
  Pyridoxine <=> Pyridoxine phosphate. ATP + Pyridoxine <=> ADP + Pyridoxine phosphate (R01909, EC 2.7.1.35). Catalysed by pyridoxine kinase: thiD2 (PFREUD_08080), pdxY (PFREUD_10910).
  Hydroxypyruvate <=> 2-Hydroxy-3-oxopropanoate (R01394, EC 5.3.1.22). Catalysed by hydroxypyruvate isomerase: PFREUD_22980.
  Acetaldehyde <=> Acetate. Acetaldehyde + NAD+ + H2O <=> Acetate + NADH + H+ (R00710, EC 1.2.1.3). Catalysed by aldehyde dehydrogenase (NAD+): aldB.
  Pyruvate <=> Acetyl phosphate. Pyruvate + Orthophosphate + Oxygen <=> Acetyl phosphate + Hydrogen peroxide + CO2 (R00207, EC 1.2.3.3). Catalysed by pyruvate oxidase: PFREUD_04430.
  Acetyl phosphate <=> Acetate. Acetyl phosphate + H2O <=> Acetate + Orthophosphate (R00317, EC 3.6.1.7). Catalysed by acylphosphatase: acyP (PFREUD_00400).
  Pyruvate <=> (R)-Lactate. (R)-Lactate + Acceptor <=> Pyruvate + Reduced acceptor (R00297, EC 1.1.99.6). Catalysed by D-lactate dehydrogenase: Arth_4141 (PFREUD_04320).
  Pyruvate <=> (S)-Lactate. (S)-Lactate + NAD+ <=> Pyruvate + NADH + H+ (R00703, EC 1.1.1.27). Catalysed by L-lactate dehydrogenase: ldh1 (PFREUD_11570), ldh2 (PFREUD_12840).
  Pyruvate <=> (R)-Lactate. (R)-Lactate + NAD+ <=> Pyruvate + NADH + H+ (R00704, EC 1.1.1.28). Catalysed by D-lactate dehydrogenase (quinone): dld (PFREUD_16710).
  Pyruvate <=> L-Cysteine. L-Cysteine + H2O <=> Hydrogen sulfide + Pyruvate + Ammonia (R00782, EC 4.4.1.13). Catalysed by cysteine-S-conjugate beta-lyase: malY.
  L-Cystine <=> Thiocysteine. L-Cystine + H2O <=> Pyruvate + Ammonia + Thiocysteine (R02408, EC 4.4.1.13). Catalysed by cysteine-S-conjugate beta-lyase: malY.
  D-Alanine <=> D-Alanyl-D-alanine. ATP + 2 D-Alanine <=> ADP + Orthophosphate + D-Alanyl-D-alanine (R01150, EC 6.3.2.4). Catalysed by D-alanine-D-alanine ligase: ddlA (PFREUD_13250).
  Pyruvate <=> Mercaptopyruvate. Mercaptopyruvate + Thioredoxin <=> Hydrogen sulfide + Pyruvate + Thioredoxin disulfide (R03105, EC 2.8.1.2). Catalysed by thiosulfate/3-mercaptopyruvate sulfurtransferase: sseB (PFREUD_23220).
  3-Sulfino-L-alanine <=> Hypotaurine. 3-Sulfino-L-alanine <=> Hypotaurine + CO2 (R02466, EC 4.1.1.15). Catalysed by glutamate decarboxylase: gadB.
  Taurine <=> L-Cysteate. L-Cysteate <=> Taurine + CO2 (R01682, EC 4.1.1.15). Catalysed by glutamate decarboxylase: gadB.
  Pyruvate <=> (R)-Lactate. (R)-Lactate + Quinone <=> Pyruvate + Hydroquinone (R11591, EC 1.1.5.12). Catalysed by D-lactate dehydrogenase (quinone): dld.
  Oxaloacetate <=> Phosphoenolpyruvate. Diphosphate + Oxaloacetate <=> Orthophosphate + Phosphoenolpyruvate + CO2 (R00346, EC 4.1.1.38). Catalysed by phosphoenolpyruvate carboxykinase (diphosphate): PFREUD_02290.
  Phosphoenolpyruvate <=> Pyruvate. Nucleoside triphosphate + Pyruvate <=> NDP + Phosphoenolpyruvate (R02320, EC 2.7.1.40). Catalysed by pyruvate kinase: pyk1.
  Oxaloacetate <=> L-Aspartate. L-Aspartate + H2O + Oxygen <=> Oxaloacetate + Ammonia + Hydrogen peroxide (R00357, EC 1.4.3.16). Catalysed by L-aspartate oxidase: nadB1, nadB2.
  Glyoxylate <=> Glycolate. Glycolate + NAD+ <=> Glyoxylate + NADH + H+ (R00717, EC 1.1.1.26). Catalysed by glyoxylate reductase: gya.
  2-Oxoglutarate <=> Succinyl-CoA. 2-Oxoglutarate + CoA + NAD+ <=> Succinyl-CoA + CO2 + NADH + H+ (R08549, EC 1.2.1.105). Catalysed by dihydrolipoyl dehydrogenase: lpd; multifunctional 2-oxoglutarate metabolism enzyme: odhA.
  D-Glutamate <=> D-Glutamine. D-Glutamine + H2O <=> D-Glutamate + Ammonia (R01579, EC 3.5.1.2). Catalysed by phosphoribosylformylglycinamidine synthase subunit PurQ / glutaminase: purL_purQ.
  (S)-3-Hydroxyisobutyrate <=> (S)-Methylmalonate semialdehyde. (S)-3-Hydroxyisobutyrate + NAD+ <=> (S)-Methylmalonate semialdehyde + NADH + H+ (R05066, EC 1.1.1.31). Catalysed by 3-hydroxyisobutyrate dehydrogenase: mmsB (PFREUD_19890).
  (S)-Methylmalonate semialdehyde <=> Propanoyl-CoA. (S)-Methylmalonate semialdehyde + CoA + NAD+ <=> Propanoyl-CoA + CO2 + NADH + H+ (R00935, EC 1.2.1.27). Catalysed by malonate-semialdehyde dehydrogenase (acetylating) / methylmalonate-semialdehyde dehydrogenase: iolA_(msdA).
  (S)-Methylmalonate semialdehyde <=> Methylmalonate. (S)-Methylmalonate semialdehyde + NAD+ + H2O <=> Methylmalonate + NADH + H+ (R03869, EC 1.2.1.3). Catalysed by aldehyde dehydrogenase (NAD+): aldB.
  (S)-Methylmalonate semialdehyde <=> L-3-Aminoisobutanoate. L-3-Aminoisobutanoate + 2-Oxoglutarate <=> (S)-Methylmalonate semialdehyde + L-Glutamate (R04188, EC 2.6.1.22). Catalysed by 4-aminobutyrate aminotransferase / (S)-3-amino-2-methylpropionate transaminase / 5-aminovalerate transaminase: gabT.
  2-Methylpropanoyl-CoA <=> [Dihydrolipoyllysine-residue (2-methylpropanoyl)transferase] S-(2-methylpropanoyl)dihydrolipoyllysine. 2-Methylpropanoyl-CoA + Enzyme N6-(dihydrolipoyl)lysine <=> CoA + [Dihydrolipoyllysine-residue (2-methylpropanoyl)transferase] S-(2-methylpropanoyl)dihydrolipoyllysine (R02662, EC 2.3.1.168). Catalysed by 2-oxoisovalerate dehydrogenase E2 component (dihydrolipoyl transacylase): bkdB.
  D-Phenylalanine <=> Phenylpyruvate. D-Phenylalanine + H2O + Quinone <=> Phenylpyruvate + Ammonia + Hydroquinone (R01374, EC 1.4.5.1). Catalysed by D-amino-acid dehydrogenase: dadA2 (PFREUD_21840).
  Maleylpyruvate <=> 3-Fumarylpyruvate (R03868, EC 5.2.1.4). Catalysed by maleylpyruvate isomerase: PFREUD_15270.
  Mandelonitrile <=> Prunasin. Prunasin + H2O <=> Mandelonitrile + D-Glucose (R02558, EC 3.2.1.21). Catalysed by beta-glucosidase: PFREUD_02640.
  Prunasin <=> Amygdalin. Prunasin + D-Glucose <=> Amygdalin + H2O (R02985, EC 3.2.1.21). Catalysed by beta-glucosidase: PFREUD_02640.
  Quercetin <=> Isoquercitrin. Isoquercitrin + H2O <=> Quercetin + beta-D-Glucose (R13065, EC 3.2.1.21). Catalysed by beta-glucosidase: PFREUD_02640.
  2-Deoxy-5-keto-D-gluconic acid 6-phosphate <=> 2-Deoxy-5-keto-D-gluconic acid. 2-Deoxy-5-keto-D-gluconic acid + ATP <=> 2-Deoxy-5-keto-D-gluconic acid 6-phosphate + ADP (R05661, EC 2.7.1.92). Catalysed by 5-dehydro-2-deoxygluconokinase: iolC (PFREUD_19060).
  D-Fructose 6-phosphate <=> D-Fructose 1,6-bisphosphate. Diphosphate + D-Fructose 6-phosphate <=> Orthophosphate + D-Fructose 1,6-bisphosphate (R00764, EC 2.7.1.90). Catalysed by diphosphate-dependent phosphofructokinase: pfp_(pfk) (PFREUD_12040); ATP-dependent phosphofructokinase / diphosphate-dependent phosphofructokinase: pfkA.
  D-Ribulose 5-phosphate <=> D-Ribulose. ATP + D-Ribulose <=> ADP + D-Ribulose 5-phosphate (R01526, EC 2.7.1.16). Catalysed by L-ribulokinase: araB (PFREUD_22370).
  GTP <=> Guanosine 3'-diphosphate 5'-triphosphate. ATP + GTP <=> AMP + Guanosine 3'-diphosphate 5'-triphosphate (R00429, EC 2.7.6.5). Catalysed by GTP diphosphokinase / guanosine-3',5'-bis(diphosphate) 3'-diphosphatase: relA (PFREUD_11650).
  Guanosine 3'-diphosphate 5'-triphosphate <=> Guanosine 3',5'-bis(diphosphate). Guanosine 3'-diphosphate 5'-triphosphate + H2O <=> Guanosine 3',5'-bis(diphosphate) + Orthophosphate (R03409, EC 3.6.1.11, 3.6.1.40). Catalysed by exopolyphosphatase / guanosine-5'-triphosphate,3'-diphosphate pyrophosphatase: ppx (PFREUD_17290).
  Guanosine 3',5'-bis(diphosphate) <=> GDP. Guanosine 3',5'-bis(diphosphate) + H2O <=> GDP + Diphosphate (R00336, EC 3.1.7.2). Catalysed by GTP diphosphokinase / guanosine-3',5'-bis(diphosphate) 3'-diphosphatase: relA.
  GDP <=> GTP. GTP + Pyruvate <=> GDP + Phosphoenolpyruvate (R00430, EC 2.7.1.40). Catalysed by pyruvate kinase: pyk1.
  Guanosine <=> Guanine. Guanosine + H2O <=> Guanine + D-Ribose (R01677, EC 3.2.2.1). Catalysed by purine nucleosidase: iunH (PFREUD_19310).
  Guanine <=> GMP. GMP + Diphosphate <=> Guanine + 5-Phospho-alpha-D-ribose 1-diphosphate (R01229, EC 2.4.2.8). Catalysed by hypoxanthine phosphoribosyltransferase: hpt (PFREUD_20330).
  Xanthosine <=> Xanthine. Xanthosine + H2O <=> Xanthine + D-Ribose (R02143, EC 3.2.2.1). Catalysed by purine nucleosidase: iunH.
  Xanthine <=> Xanthosine 5'-phosphate. Xanthosine 5'-phosphate + Diphosphate <=> Xanthine + 5-Phospho-alpha-D-ribose 1-diphosphate (R02142, EC 2.4.2.8). Catalysed by hypoxanthine phosphoribosyltransferase: hpt.
  dGTP <=> dGMP. dGTP + H2O <=> dGMP + Diphosphate (R01855, EC 3.6.1.-). Catalysed by XTP/dITP diphosphohydrolase: PFREUD_07600.
  dGTP <=> Deoxyguanosine. dGTP + H2O <=> Deoxyguanosine + Triphosphate (R01856, EC 3.1.5.1). Catalysed by dGTPase: dgt (PFREUD_09280).
  Dihydrofolate <=> Folate. Dihydrofolate + NAD+ <=> Folate + NADH + H+ (R02235, EC 1.5.1.3). Catalysed by dihydrofolate reductase: folA_(folA2).
  Folate <=> Tetrahydrofolate. Tetrahydrofolate + 2 NAD+ <=> Folate + 2 NADH + 2 H+ (R00937, EC 1.5.1.3). Catalysed by dihydrofolate reductase: folA_(folA2).
  Folinic acid <=> 5,10-Methenyltetrahydrofolate. ATP + Folinic acid + H+ <=> ADP + Orthophosphate + 5,10-Methenyltetrahydrofolate (R02301, EC 6.3.3.2). Catalysed by 5-formyltetrahydrofolate cyclo-ligase: ygfA (PFREUD_18010).
  Tetrahydrofolate <=> 10-Formyltetrahydrofolate. L-Methionyl-tRNA + 10-Formyltetrahydrofolate <=> Tetrahydrofolate + N-Formylmethionyl-tRNA (R03940, EC 2.1.2.9). Catalysed by methionyl-tRNA formyltransferase: fmt (PFREUD_11390).
  Tetrahydrofolate <=> 5,10-Methenyltetrahydrofolate. 5'-Phosphoribosylglycinamide + 5,10-Methenyltetrahydrofolate + H2O <=> 5'-Phosphoribosyl-N-formylglycinamide + Tetrahydrofolate (R04326, EC 2.1.2.2). Catalysed by phosphoribosylglycinamide formyltransferase 1: purN.
  Folate <=> Tetrahydrofolate. Tetrahydrofolate + 2 NADP+ <=> Folate + 2 NADPH + 2 H+ (R00940, EC 1.5.1.3). Catalysed by dihydrofolate reductase: folA_(folA2).
  Dihydrofolate <=> Folate. Dihydrofolate + NADP+ <=> Folate + NADPH + H+ (R02236, EC 1.5.1.3). Catalysed by dihydrofolate reductase: folA_(folA2).
  Thiosulfate <=> Sulfite. Thiosulfate + Cyanide ion <=> Sulfite + Thiocyanate (R01931, EC 2.8.1.1). Catalysed by thiosulfate/3-mercaptopyruvate sulfurtransferase: sseB.
  Adenylyl sulfate <=> P1,P4-Bis(5'-adenosyl)tetraphosphate. Adenylyl sulfate + ATP <=> Sulfate + P1,P4-Bis(5'-adenosyl)tetraphosphate (R01618, EC 2.7.7.53). Catalysed by ATP adenylyltransferase: PFREUD_12430.
  Adenosine <=> Adenine. Adenosine + H2O <=> Adenine + D-Ribose (R01245, EC 3.2.2.1). Catalysed by purine nucleosidase: iunH.
  Adenosine <=> Adenine. Adenosine + Orthophosphate <=> Adenine + alpha-D-Ribose 1-phosphate (R01561, EC 2.4.2.1). Catalysed by purine-nucleoside/S-methyl-5'-thioadenosine phosphorylase / adenosine deaminase: PFREUD_15460.
  AMP <=> Adenine. AMP + Diphosphate <=> Adenine + 5-Phospho-alpha-D-ribose 1-diphosphate (R00190, EC 2.4.2.7). Catalysed by adenine phosphoribosyltransferase: apt (PFREUD_11660).
  P1,P4-Bis(5'-adenosyl)tetraphosphate <=> ADP. ADP + ATP <=> Orthophosphate + P1,P4-Bis(5'-adenosyl)tetraphosphate (R00126, EC 2.7.7.53). Catalysed by ATP adenylyltransferase: PFREUD_12430.
  3',5'-Cyclic AMP <=> AMP. 3',5'-Cyclic AMP + H2O <=> AMP (R00191, EC 3.1.4.53). Catalysed by 3',5'-cyclic-AMP phosphodiesterase: PFREUD_08780.
  dATP <=> dADP. dATP + Pyruvate <=> dADP + Phosphoenolpyruvate (R01138, EC 2.7.1.40). Catalysed by pyruvate kinase: pyk1.
  dADP <=> dAMP. ATP + dAMP <=> ADP + dADP (R01547, EC 2.7.4.3). Catalysed by adenylate kinase: adk.
  Deoxyadenosine <=> Deoxyinosine. Deoxyadenosine + H2O <=> Deoxyinosine + Ammonia (R02556, EC 3.5.4.4). Catalysed by adenosine deaminase: add.
  Methanesulfonic acid <=> Sulfite. Methanesulfonic acid + Reduced FMN + Oxygen <=> FMN + Sulfite + H2O + Formaldehyde (R10206, EC 1.14.14.34, 1.14.14.5). Catalysed by FMN reductase: PFREUD_05910.
  Dimethyl sulfide <=> Dimethyl sulfoxide. Dimethyl sulfide + Menaquinone + H2O <=> Dimethyl sulfoxide + Menaquinol (R09501, EC 1.8.5.3). Catalysed by anaerobic dimethyl sulfoxide reductase subunit A: dmsA (PFREUD_20610); anaerobic dimethyl sulfoxide reductase subunit B: dmsB (PFREUD_20600).
  Cob(I)yrinate a,c diamide <=> Adenosyl cobyrinate a,c diamide. Cob(I)yrinate a,c diamide + ATP <=> Adenosyl cobyrinate a,c diamide + Triphosphate (R05220, EC 2.5.1.17). Catalysed by cob(I)alamin adenosyltransferase: PFREUD_10530; cob(I)alamin adenosyltransferase: cobA2.
  1-(5'-Phosphoribosyl)-5-amino-4-imidazolecarboxamide <=> 5-Amino-4-imidazolecarboxyamide. 1-(5'-Phosphoribosyl)-5-amino-4-imidazolecarboxamide + Diphosphate <=> 5-Amino-4-imidazolecarboxyamide + 5-Phospho-alpha-D-ribose 1-diphosphate (R04378, EC 2.4.2.7). Catalysed by adenine phosphoribosyltransferase: apt.
  Inosine <=> Hypoxanthine. Inosine + H2O <=> Hypoxanthine + D-Ribose (R01770, EC 3.2.2.1). Catalysed by purine nucleosidase: iunH.
  IMP <=> Hypoxanthine. IMP + Diphosphate <=> Hypoxanthine + 5-Phospho-alpha-D-ribose 1-diphosphate (R01132, EC 2.4.2.8). Catalysed by hypoxanthine phosphoribosyltransferase: hpt.
  IMP <=> GMP. IMP + Ammonia + NADP+ <=> GMP + NADPH + H+ (R01134, EC 1.7.1.7). Catalysed by GMP reductase: guaB3 (PFREUD_15850).
  Dimethylallyl diphosphate <=> tRNA containing 6-isopentenyladenosine. Dimethylallyl diphosphate + tRNA adenine <=> Diphosphate + tRNA containing 6-isopentenyladenosine (R01122, EC 2.5.1.75). Catalysed by tRNA dimethylallyltransferase: miaA (PFREUD_13080).
  3-Methyl-2-oxobutanoic acid <=> L-Valine. L-Valine + Pyruvate <=> 3-Methyl-2-oxobutanoic acid + L-Alanine (R01215, EC 2.6.1.66). Catalysed by alanine-synthesizing transaminase: got.
  3-Methyl-2-oxobutanoic acid <=> [Dihydrolipoyllysine-residue (2-methylpropanoyl)transferase] S-(2-methylpropanoyl)dihydrolipoyllysine. 3-Methyl-2-oxobutanoic acid + Enzyme N6-(lipoyl)lysine <=> [Dihydrolipoyllysine-residue (2-methylpropanoyl)transferase] S-(2-methylpropanoyl)dihydrolipoyllysine + CO2 (R01701, EC 1.2.4.4). Catalysed by 2-oxoisovalerate dehydrogenase E1 component subunit alpha: bkdA1; 2-oxoisovalerate dehydrogenase E1 component subunit beta: bkdA2.
  2-Oxobutanoate <=> 2-(alpha-Hydroxypropyl)thiamine diphosphate. 2-Oxobutanoate + Thiamin diphosphate <=> 2-(alpha-Hydroxypropyl)thiamine diphosphate + CO2 (R10996, EC 1.2.4.4). Catalysed by 2-oxoisovalerate dehydrogenase E1 component subunit alpha: bkdA1; 2-oxoisovalerate dehydrogenase E1 component subunit beta: bkdA2.
  2-(alpha-Hydroxypropyl)thiamine diphosphate <=> Enzyme N6-(S-propyldihydrolipoyl)lysine. 2-(alpha-Hydroxypropyl)thiamine diphosphate + Enzyme N6-(lipoyl)lysine <=> Enzyme N6-(S-propyldihydrolipoyl)lysine + Thiamin diphosphate (R10997, EC 1.2.4.4). Catalysed by 2-oxoisovalerate dehydrogenase E1 component subunit alpha: bkdA1; 2-oxoisovalerate dehydrogenase E1 component subunit beta: bkdA2.
  (S)-3-Methyl-2-oxopentanoic acid <=> [Dihydrolipoyllysine-residue (2-methylpropanoyl)transferase] S-(2-methylbutanoyl)dihydrolipoyllysine. (S)-3-Methyl-2-oxopentanoic acid + Enzyme N6-(lipoyl)lysine <=> [Dihydrolipoyllysine-residue (2-methylpropanoyl)transferase] S-(2-methylbutanoyl)dihydrolipoyllysine + CO2 (R04225, EC 1.2.4.4). Catalysed by 2-oxoisovalerate dehydrogenase E1 component subunit alpha: bkdA1; 2-oxoisovalerate dehydrogenase E1 component subunit beta: bkdA2.
  (S)-2-Methylbutanoyl-CoA <=> [Dihydrolipoyllysine-residue (2-methylpropanoyl)transferase] S-(2-methylbutanoyl)dihydrolipoyllysine. (S)-2-Methylbutanoyl-CoA + Enzyme N6-(dihydrolipoyl)lysine <=> CoA + [Dihydrolipoyllysine-residue (2-methylpropanoyl)transferase] S-(2-methylbutanoyl)dihydrolipoyllysine (R03174, EC 2.3.1.168). Catalysed by 2-oxoisovalerate dehydrogenase E2 component (dihydrolipoyl transacylase): bkdB.
  D-Fructose <=> D-Fructose 6-phosphate. ATP + D-Fructose <=> ADP + D-Fructose 6-phosphate (R00760, EC 2.7.1.4). Catalysed by fructokinase: frk (PFREUD_03920).
  D-Fructose 1-phosphate <=> Glycerone phosphate. D-Fructose 1-phosphate <=> Glycerone phosphate + D-Glyceraldehyde (R02568, EC 4.1.2.13). Catalysed by fructose-bisphosphate aldolase, class I: fba2; fructose-bisphosphate aldolase, class II: fba1.
  D-Mannose <=> D-Mannose 6-phosphate. Protein N(pi)-phospho-L-histidine + D-Mannose <=> Protein histidine + D-Mannose 6-phosphate (R02630, EC 2.7.1.191). Catalysed by mannose PTS system EIIA component: PFREUD_10820.
  beta-D-Glucose <=> beta-D-Glucose 6-phosphate. Polyphosphate + beta-D-Glucose <=> Polyphosphate + beta-D-Glucose 6-phosphate (R02187, EC 2.7.1.63). Catalysed by polyphosphate glucokinase: ppgK.
  CTP <=> CMP. CTP + H2O <=> CMP + Diphosphate (R00515, EC 3.6.1.-). Catalysed by nucleoside triphosphate pyrophosphatase: maf (PFREUD_07150).
  CDP <=> CMP. ATP + CMP <=> ADP + CDP (R00512, EC 2.7.4.25). Catalysed by CMP/dCMP kinase: cmk (PFREUD_11270).
  dUDP <=> dUMP. ATP + dUMP <=> ADP + dUDP (R02098, EC 2.7.4.9). Catalysed by dTMP kinase: tmk.
  dUMP <=> dCMP. dCMP + H2O <=> dUMP + Ammonia (R01663, EC 3.5.4.12). Catalysed by dCMP deaminase: PFREUD_05030.
  L-Serine <=> Dehydroalanine. L-Serine <=> Dehydroalanine + H2O (R00590, EC 4.3.1.17). Catalysed by L-serine dehydratase: sdaA.
  L-Serine <=> 5,10-Methylenetetrahydromethanopterin. L-Serine + 5,6,7,8-Tetrahydromethanopterin <=> 5,10-Methylenetetrahydromethanopterin + Glycine + H2O (R09099, EC 2.1.2.1). Catalysed by glycine hydroxymethyltransferase: glyA.
  Chitobiose <=> N-Acetyl-D-glucosamine. Chitobiose + H2O <=> 2 N-Acetyl-D-glucosamine (R00022, EC 3.2.1.52). Catalysed by beta-N-acetylhexosaminidase: PFREUD_20040.
  Uroporphyrinogen I <=> Coproporphyrinogen I. Uroporphyrinogen I <=> Coproporphyrinogen I + 4 CO2 (R04972, EC 4.1.1.37). Catalysed by uroporphyrinogen decarboxylase: hemE.
  Hydroxyproline <=> L-1-Pyrroline-3-hydroxy-5-carboxylate. Hydroxyproline + NAD+ <=> L-1-Pyrroline-3-hydroxy-5-carboxylate + NADH + H+ (R03291, EC 1.5.1.2). Catalysed by pyrroline-5-carboxylate reductase: PFREUD_20090.
  Hydroxyproline <=> L-1-Pyrroline-3-hydroxy-5-carboxylate. Hydroxyproline + NADP+ <=> L-1-Pyrroline-3-hydroxy-5-carboxylate + NADPH + H+ (R03293, EC 1.5.1.2). Catalysed by pyrroline-5-carboxylate reductase: PFREUD_20090.
  alpha-D-Ribose 1-phosphate <=> D-Ribose 5-phosphate (R01057, EC 5.4.2.2). Catalysed by phosphoglucomutase: pgm1.
  UMP <=> UTP. UTP + H2O <=> UMP + Diphosphate (R00662, EC 3.6.1.-). Catalysed by nucleoside triphosphate pyrophosphatase: maf.
  UMP <=> Uracil. UMP + Diphosphate <=> Uracil + 5-Phospho-alpha-D-ribose 1-diphosphate (R00966, EC 2.4.2.9). Catalysed by uracil phosphoribosyltransferase: upp (PFREUD_19730).
  Thiamin diphosphate <=> Thiamin monophosphate. Thiamin diphosphate + H2O <=> Thiamin monophosphate + Orthophosphate (R00615, EC 3.6.1.-). Catalysed by ribosome biogenesis GTPase / thiamine phosphate phosphatase: engC.
  Thiamin diphosphate <=> Thiamin triphosphate. Thiamin diphosphate + ADP <=> Thiamin triphosphate + AMP (R11319, EC 2.7.4.3). Catalysed by adenylate kinase: adk.
  Inositol 1-phosphate <=> myo-Inositol. Inositol 1-phosphate + H2O <=> myo-Inositol + Orthophosphate (R01185, EC 3.1.3.25). Catalysed by myo-inositol-1(or 4)-monophosphatase: impA.
  myo-Inositol <=> 2,4,6/3,5-Pentahydroxycyclohexanone. myo-Inositol + NAD+ <=> 2,4,6/3,5-Pentahydroxycyclohexanone + NADH + H+ (R01183, EC 1.1.1.18). Catalysed by myo-inositol 2-dehydrogenase / D-chiro-inositol 1-dehydrogenase: iolG1 (PFREUD_19030).
  2,4,6/3,5-Pentahydroxycyclohexanone <=> 3D-3,5/4-Trihydroxycyclohexane-1,2-dione. 2,4,6/3,5-Pentahydroxycyclohexanone <=> 3D-3,5/4-Trihydroxycyclohexane-1,2-dione + H2O (R02782, EC 4.2.1.44). Catalysed by inosose dehydratase: iolE (PFREUD_19010).
  3D-3,5/4-Trihydroxycyclohexane-1,2-dione <=> 5-Deoxy-D-glucuronate. 3D-3,5/4-Trihydroxycyclohexane-1,2-dione + H2O <=> 5-Deoxy-D-glucuronate (R08603, EC 3.7.1.22). Catalysed by 3D-(3,5/4)-trihydroxycyclohexane-1,2-dione acylhydrolase (decyclizing): iolD (PFREUD_19090).
  5-Deoxy-D-glucuronate <=> 2-Deoxy-5-keto-D-gluconic acid (R08503, EC 5.3.1.30). Catalysed by 5-deoxy-glucuronate isomerase: iolB (PFREUD_19080).
  1-Phosphatidyl-D-myo-inositol <=> Phosphatidyl-myo-inositol monomannoside. GDP-D-mannose + 1-Phosphatidyl-D-myo-inositol <=> GDP + Phosphatidyl-myo-inositol monomannoside (R12038, EC 2.4.1.345). Catalysed by phosphatidyl-myo-inositol alpha-mannosyltransferase: pimA (PFREUD_12400).
  Triacylated phosphatidyl-myo-inositol dimannoside <=> Triacylated phosphatidyl-myo-inositol trimannoside. GDP-D-mannose + Triacylated phosphatidyl-myo-inositol dimannoside <=> GDP + Triacylated phosphatidyl-myo-inositol trimannoside (R11994, EC 2.4.1.-). Catalysed by alpha-1,6-mannosyltransferase: gtfE (PFREUD_06090).
  2-Polyprenyl-6-methoxy-1,4-benzoquinone <=> 2-Polyprenyl-3-methyl-6-methoxy-1,4-benzoquinone. 2-Polyprenyl-6-methoxy-1,4-benzoquinone + S-Adenosyl-L-methionine <=> 2-Polyprenyl-3-methyl-6-methoxy-1,4-benzoquinone + S-Adenosyl-L-homocysteine (R08774). Catalysed by demethylmenaquinone methyltransferase / 2-methoxy-6-polyprenyl-1,4-benzoquinol methylase: ubiE.
  Links Ubiquinol and Ubiquinone. 2 Ubiquinol + Oxygen + 4 H+ <=> 2 Ubiquinone + 2 H2O + 4 H+ (R11325, EC 7.1.1.7). Catalysed by cytochrome bd ubiquinol oxidase subunit I: cydA (PFREUD_01720); cytochrome bd ubiquinol oxidase subunit II: cydB (PFREUD_01730).
  meso-2,6-Diaminoheptanedioate <=> UDP-N-acetylmuramoyl-L-alanyl-gamma-D-glutamyl-meso-2,6-diaminopimelate. ATP + UDP-N-acetylmuramoyl-L-alanyl-D-glutamate + meso-2,6-Diaminoheptanedioate <=> ADP + Orthophosphate + UDP-N-acetylmuramoyl-L-alanyl-gamma-D-glutamyl-meso-2,6-diaminopimelate (R02788, EC 6.3.2.13). Catalysed by UDP-N-acetylmuramoyl-L-alanyl-D-glutamate--2,6-diaminopimelate ligase: murE (PFREUD_15550).
  UDP-N-acetylmuramoyl-L-alanyl-gamma-D-glutamyl-meso-2,6-diaminopimelate <=> UDP-N-acetylmuramoyl-L-alanyl-D-glutamyl-6-carboxy-L-lysyl-D-alanyl-D-alanine. ATP + UDP-N-acetylmuramoyl-L-alanyl-gamma-D-glutamyl-meso-2,6-diaminopimelate + D-Alanyl-D-alanine <=> ADP + Orthophosphate + UDP-N-acetylmuramoyl-L-alanyl-D-glutamyl-6-carboxy-L-lysyl-D-alanyl-D-alanine (R04617, EC 6.3.2.10). Catalysed by UDP-N-acetylmuramoyl-tripeptide--D-alanyl-D-alanine ligase: murF (PFREUD_15540).
  UDP-N-acetylmuramoyl-L-alanyl-D-glutamyl-6-carboxy-L-lysyl-D-alanyl-D-alanine <=> Undecaprenyl-diphospho-N-acetylmuramoyl-L-alanyl-D-glutamyl-meso-2,6-diaminopimeloyl-D-alanyl-D-alanine. UDP-N-acetylmuramoyl-L-alanyl-D-glutamyl-6-carboxy-L-lysyl-D-alanyl-D-alanine + di-trans,poly-cis-Undecaprenyl phosphate <=> UMP + Undecaprenyl-diphospho-N-acetylmuramoyl-L-alanyl-D-glutamyl-meso-2,6-diaminopimeloyl-D-alanyl-D-alanine (R05630, EC 2.7.8.13). Catalysed by phospho-N-acetylmuramoyl-pentapeptide-transferase: mraY (PFREUD_15530).
